Oxidative Phosphorylation in Porphyromonas somerae DSM 23386
Subsystem of EMBL GEMs Porphyromonas somerae DSM 23386, a genome-scale metabolic model of Porphyromonas somerae DSM 23386. It holds 10 reactions and 12 genes.
The model file names no subsystems; reactions are grouped by the subsystem or pathway that their identifiers have in BiGG, VMH, KEGG or MetaCyc, so a group may be only a fragment of its pathway.

1. Calcium transport via ABC system, EC 3.6.3.8
   ATP [cytosol] + H2O [cytosol] + Calcium [extracellular space] => ADP [cytosol] + Calcium [cytosol] + H+ [cytosol] + Phosphate [cytosol]
   Genes: WP_018027666.1

2. Cytochrome oxidase bd (ubiquinol-8: 2 protons)
   2 H+ [cytosol] + 0.5 O2 [cytosol] + Ubiquinol-8 [cytosol] => H2O [cytosol] + Ubiquinone-8 [cytosol] + 2 H+ [extracellular space]
   Genes: WP_018029251.1 and WP_026161839.1

3. Cytochrome oxidase bd (ubiquinol-8: 2 protons) (periplasm)
   2 H+ [cytosol] + 0.5 O2 [cytosol] + Ubiquinol-8 [cytosol] => H2O [cytosol] + Ubiquinone-8 [cytosol] + 2 H+ [periplasm]
   Genes: WP_018029251.1 and WP_026161839.1

4. L-Lactate dehydrogenase (ubiquinone), EC 1.1.2.3
   L-Lactate + Ubiquinone-8 => Pyruvate + Ubiquinol-8  (cytosol)
   Genes: MWL85_RS03825 [WP_018028570_1] and WP_018028571.1 and WP_018028572.1

5. NAD transhydrogenase, EC 1.6.1.3
   NAD+ + NADPH => NADH + NADP+  (cytosol)
   Genes: (MWL85_RS05260 [WP_018028183_1] and WP_081605329.1) or (MWL85_RS05260 [WP_018028183_1] and MWL85_RS05265 [WP_026161704_1] and WP_081605329.1)

6. NAD(P) transhydrogenase, EC 1.6.1.1
   NADH [cytosol] + NADP+ [cytosol] + 2 H+ [extracellular space] => 2 H+ [cytosol] + NAD+ [cytosol] + NADPH [cytosol]
   Genes: MWL85_RS05260 [WP_018028183_1] and WP_081605329.1

7. NAD(P) transhydrogenase (periplasm), EC 1.6.1.1
   NADH [cytosol] + NADP+ [cytosol] + 2 H+ [periplasm] => 2 H+ [cytosol] + NAD+ [cytosol] + NADPH [cytosol]
   Genes: MWL85_RS05260 [WP_018028183_1] and WP_081605329.1

8. Thioredoxin reductase (NADPH), EC 1.8.1.9
   H+ + NADPH + Oxidized thioredoxin => NADP+ + Reduced thioredoxin  (cytosol)
   Genes: WP_018027482.1 or WP_018027623.1 or WP_018028305.1 or (WP_018027482.1 and WP_018027623.1) or (WP_018027482.1 and WP_018028305.1)

9. Cytochrome oxidase bd (menaquinol-8: 2 protons) (periplasm)
   2 H+ [cytosol] + Menaquinol 8 [cytosol] + 0.5 O2 [cytosol] => H2O [cytosol] + Menaquinone 8 [cytosol] + 2 H+ [periplasm]
   Genes: WP_018029251.1 and WP_026161839.1

10. L-Lactate dehydrogenase (menaquinone), EC 1.1.2.3
   L-Lactate + Menaquinone 8 => Menaquinol 8 + Pyruvate  (cytosol)
   Genes: MWL85_RS03825 [WP_018028570_1] and WP_018028571.1 and WP_018028572.1